Methionine Metabolism in an organism or community that the file does not name
Subsystem of SRR9205720.asm1 (Gibbons-Lab/2021_microbiome_course_data), a genome-scale metabolic model of an organism or community that the file does not name. It holds 27 reactions and 22 genes.
The model file names no subsystems; reactions are grouped by the subsystem or pathway that their identifiers have in BiGG, VMH, KEGG or MetaCyc, so a group may be only a fragment of its pathway.

1. Acireductone dioxygenase (ARD_1), EC 1.13.11.54
   1,2-Dihydroxy-5-(methylthio)pent-1-en-3-one + O2 => 4-Methylthio-2-oxobutanoate + Formate + H+  (cytosol)
   Rhea 24504, 24505; KEGG R07364; MetaNetX MNXR95227

2. Methionine transaminase (ARAT), EC 2.6.1.5, 2.6.1.57
   4-Methylthio-2-oxobutanoate + L-Glutamate <=> 2-Oxoglutarate + H+ + L-Methionine  (cytosol)
   Genes: k141_28_212 or k141_59_6
   Rhea 25796, 25797; KEGG R07396; MetaNetX MNXR95923

3. Methionine adenosyltransferase (METAT), EC 2.5.1.6
   ATP + H2O + L-Methionine => S-Adenosyl-L-methionine + Phosphate + Diphosphate  (cytosol)
   Genes: k141_78_70 or (k141_113_16 and k141_78_70)
   Rhea 21080, 21081; KEGG R00177; MetaNetX MNXR101407

4. Cytosine 5 methyltransferase (CYTOM), EC 2.1.1.37
   S-Adenosyl-L-methionine + Cytosine <=> 5-Methylcytosine + S-Adenosyl-L-homocysteine + H+  (cytosol)
   Genes: k141_94_3
   MetaNetX MNXR97062

5. S-adenosylhomocysteine nucleosidase (AHCYSNS), EC 3.2.2.9
   S-Adenosyl-L-homocysteine + H2O => Adenine + S-Ribosyl-L-homocysteine  (cytosol)
   Genes: k141_62_118
   Rhea 17805, 17806; KEGG R00194; MetaNetX MNXR95625

6. Adenosylhomocysteinase (AHCi), EC 3.3.1.1
   S-Adenosyl-L-homocysteine + H2O <=> Adenosine + L-Homocysteine  (cytosol)
   Genes: k141_4_350
   Rhea 21708, 21709; KEGG R00192; MetaNetX MNXR95492

7. Cystathionine beta synthase (CYSTS), EC 4.2.1.22
   L-Homocysteine + L-Serine => L-Cystathionine + H2O  (cytosol)
   Genes: k141_4_65 or k141_55_9
   Rhea 10112, 10113; KEGG R01290; MetaNetX MNXR97019

8. Cystathionine g lyase (CYSTGL), EC 4.4.1.1
   L-Cystathionine + H2O => 2-Oxobutanoate + L-Cysteine + Ammonium  (cytosol)
   Genes: k141_13_28 or k141_93_15
   Rhea 14005, 14006; KEGG R01001; MetaNetX MNXR97012

9. Metb1 (rev) (METB1), EC 2.5.1.48
   O Acetyl L homoserine + L-Cysteine <=> Acetate + L-Cystathionine + H+  (cytosol)
   Genes: k141_104_4 or k141_13_28
   Rhea 30931, 30932; KEGG R03217; MetaNetX MNXR95637

10. HCYSS2
   Acetate + H+ + L-Homocysteine + Sulfite + Oxidized thioredoxin => O Acetyl L homoserine + Reduced thioredoxin + Thiosulfate  (cytosol)
   Genes: k141_93_15

11. O acetylhomoserine  thiol  lyase (AHSERL), EC 2.5.1.49
   O Acetyl L homoserine + Methanethiol => Acetate + H+ + L-Methionine  (cytosol)
   Genes: k141_93_15 or (k141_104_4 and k141_55_9)
   Rhea 10048, 10049; KEGG R00651; MetaNetX MNXR95634

12. Methionine g lyase (METGL), EC 4.4.1.11
   H2O + L-Methionine => 2-Oxobutanoate + Methanethiol + Ammonium  (cytosol)
   Genes: k141_93_15
   Rhea 23800, 23801; KEGG R00654; MetaNetX MNXR101474

13. Methionine oxidation (spontaneous) (METOX1s)
   Hydrogen peroxide + L-Methionine => H2O + L-Methionine Sulfoxide  (cytosol)
   Genes: none (spontaneous)
   MetaNetX MNXR101479

14. L-methionine-S-oxide reductase (METSOXR1), EC 1.8.4.13, 1.8.4.14
   L-Methionine Sulfoxide + Reduced thioredoxin => H2O + L-Methionine + Oxidized thioredoxin  (cytosol)
   Genes: k141_107_66 or k141_93_120 or (k141_101_20 and k141_93_120) or (k141_101_20 and k141_99_19) or (k141_107_66 and k141_93_120) or (k141_107_66 and k141_99_19)
   KEGG R02025; MetaNetX MNXR101484

15. Methionine oxidation 2 (spontaneous) (METOX2s)
   Hydrogen peroxide + L-Methionine => H2O + L-methionine-R-sulfoxide  (cytosol)
   Genes: none (spontaneous)
   MetaNetX MNXR138590

16. L-methionine-R-sulfoxide reductase (METSOXR2), EC 1.8.4.14
   L-methionine-R-sulfoxide + Reduced thioredoxin => H2O + L-Methionine + Oxidized thioredoxin  (cytosol)
   Genes: k141_107_66 or k141_93_120 or (k141_101_20 and k141_93_120) or (k141_101_20 and k141_99_19) or (k141_107_66 and k141_93_120) or (k141_107_66 and k141_99_19)
   KEGG R07608; MetaNetX MNXR138594

17. MS_1
   L-Homocysteine + 5 Methyltetrahydropteroyltri L glutamate C25H36N8O12 <=> Tetrahydropteroyltri L glutamate C24H34N8O12 + L-Methionine  (cytosol)
   Genes: k141_69_346

18. O acetylhomoserine  thiol  lyase (AHSERL2), EC 2.5.1.49
   O Acetyl L homoserine + Hydrogen sulfide => Acetate + H+ + L-Homocysteine  (cytosol)
   Genes: k141_104_4 or k141_93_15
   Rhea 27822, 27823; KEGG R01287; MetaNetX MNXR95631

19. Homocysteine S-methyltransferase (HCYSMT), EC 2.1.1.10
   S-Adenosyl-L-methionine + L-Homocysteine => S-Adenosyl-L-homocysteine + H+ + L-Methionine  (cytosol)
   Genes: k141_62_113 or k141_99_61
   Rhea 21820, 21821; KEGG R00650; MetaNetX MNXR100577

20. Methionine synthase (METS), EC 2.1.1.13
   5-Methyltetrahydrofolate + L-Homocysteine => H+ + L-Methionine + 5,6,7,8-Tetrahydrofolate  (cytosol)
   Genes: k141_99_61
   Rhea 11172, 11173; KEGG R00946; MetaNetX MNXR101481

21. O succinylhomoserine lyase  H2S (SHSL2), EC 2.5.1.-, 2.5.1.48
   Hydrogen sulfide + O-Succinyl-L-homoserine <=> L-Homocysteine + Succinate + H+  (cytosol)
   Genes: k141_104_4 or k141_93_15
   Rhea 27826, 27827; KEGG R01288; MetaNetX MNXR104382

22. O-succinylhomoserine lyase (H2S) (SHSL2r), EC 2.5.1.-, 2.5.1.48
   Hydrogen sulfide + O-Succinyl-L-homoserine <=> H+ + L-Homocysteine + Succinate  (cytosol)
   Genes: k141_104_4 or k141_93_15
   Rhea 27826, 27827; KEGG R01288; MetaNetX MNXR104382

23. Cystathionine b-lyase (CYSTL), EC 4.4.1.8
   L-Cystathionine + H2O => L-Homocysteine + Ammonium + Pyruvate  (cytosol)
   Genes: k141_13_28 or k141_41_46 or k141_49_4 or k141_93_15
   Rhea 13965, 13966; KEGG R01286; MetaNetX MNXR96469

24. O-succinylhomoserine lyase (L-cysteine) (SHSL1), EC 2.5.1.48
   L-Cysteine + O-Succinyl-L-homoserine => L-Cystathionine + H+ + Succinate  (cytosol)
   Genes: k141_104_4 or k141_13_28 or k141_93_15
   Rhea 20397, 20398; KEGG R03260; MetaNetX MNXR104380

25. Homoserine O trans acetylase (HSERTA), EC 2.3.1.31
   Acetyl-CoA + L-Homoserine => O Acetyl L homoserine + CoA  (cytosol)
   Genes: k141_59_4 or k141_93_15
   Rhea 13701, 13702; KEGG R01776; MetaNetX MNXR100736

26. Homoserine O-succinyltransferase (HSST), EC 2.3.1.46
   L-Homoserine + Succinyl-CoA => CoA + O-Succinyl-L-homoserine  (cytosol)
   Genes: k141_59_4
   Rhea 22008, 22009; KEGG R01777; MetaNetX MNXR100741

27. O succinylhomoserine lyase  elimination   reversible (SHSL4r), EC 2.5.1.48, 4.2.99.9
   H2O + O-Succinyl-L-homoserine => 2-Oxobutanoate + H+ + Ammonium + Succinate  (cytosol)
   Genes: k141_104_4
   KEGG R00999; MetaNetX MNXR104384